AGORA2 Escherichia coli P0305260 6: genome-scale metabolic model of Escherichia coli P0305260 6 (version 2.01)
AGORA2 reconstructs the metabolism of human-associated microbes: drafts from KBase/ModelSEED refined with the DEMETER pipeline (Heinken et al. 2023, PMID 36658342).

The model has 3183 reactions, 2593 metabolites and 899 genes. Metabolites by compartment: cytosol 1483, extracellular space 555, periplasm 555.

Subsystems (reactions, genes):
- Transport, periplasmatic: 1143, 0
- Exchange/demand reaction: 577, 103
- Glycerophospholipid metabolism: 191, 27
- Drug metabolism: 185, 4
- Fatty acid synthesis: 127, 10
- Nucleotide interconversion: 73, 47
- Reactions with no subsystem: 38, 12
- Cell wall biosynthesis: 36, 22
- Arginine and proline metabolism: 35, 29
- Glycolysis/gluconeogenesis: 33, 41
- Lipopolysaccharide biosynthesis: 30, 20
- Valine, leucine, and isoleucine metabolism: 29, 29
- Ubiquinone and other terpenoid-quinone biosynthesis: 28, 17
- Phenylalanine metabolism: 26, 26
- Pentose phosphate pathway: 26, 19
- Citric acid cycle: 25, 35
- Pyruvate metabolism: 24, 35
- Folate metabolism: 24, 19
- Pyrimidine synthesis: 23, 17
- Starch and sucrose metabolism: 21, 17
- Glycine, serine, alanine, and threonine metabolism: 21, 25
- Methionine and cysteine metabolism: 20, 21
- Vitamin B12 metabolism: 20, 11
- Peptide metabolism: 18, 8
- NAD metabolism: 18, 16
- Fructose and mannose metabolism: 18, 16
- Biotin metabolism: 17, 9
- Glyoxylate and dicarboxylate metabolism: 17, 25
- Pentose and glucuronate interconversions: 16, 15
- Terpenoid backbone biosynthesis: 16, 9
- Lysine metabolism: 15, 12
- Vitamin B6 metabolism: 14, 14
- Purine catabolism: 14, 16
- Thiamine metabolism: 14, 14
- Vitamin B2 metabolism: 14, 13
- Aminosugar metabolism: 13, 13
- Purine synthesis: 13, 13
- CoA synthesis: 12, 10
- Histidine metabolism: 12, 9
- Pyrimidine catabolism: 12, 7
- Propanoate metabolism: 11, 13
- Tryptophan metabolism: 11, 13
- Galactose metabolism: 11, 11
- Glutamate metabolism: 10, 18
- Fatty acid oxidation: 10, 8
- Alanine and aspartate metabolism: 10, 12
- Butanoate metabolism: 9, 10
- Heme synthesis: 9, 8
- Glutathione metabolism: 8, 13
- Sulfur metabolism: 8, 10
- Urea cycle: 7, 10
- Ascorbate and aldarate metabolism: 6, 4
- Tyrosine metabolism: 6, 7
- Nitrogen metabolism: 6, 3
- Unassigned: 5, 3
- Nucleotide salvage pathway: 4, 4
- Others: 4, 4
- Cholesterol metabolism: 4, 3
- Plant polysaccharide degradation: 4, 3
- Bile acid metabolism: 3, 0
- Tetrahydrobiopterin metabolism: 3, 2
- Inositol phosphate metabolism: 3, 1
- ROS detoxification: 3, 7
- Benzoate degradation: 2, 1
- Aminobenzoate degradation: 2, 2
- Beta-alanine metabolism: 2, 2
- Biosynthesis of siderophore group nonribosomal peptides: 2, 2
- Nucleotide sugar metabolism: 2, 3
- tRNA Charging: 2, 2
- Carbon fixation pathways in prokaryotes: 1, 2
- Transport, extracellular: 1, 0
- Heparan sulfate degradation: 1, 1
- Miscellaneous: 1, 2
- Squalene and cholesterol synthesis: 1, 1
- Oxidative phosphorylation: 1, 1
- Selenoamino acid metabolism: 1, 1
- Naphthalene degradation: 1, 3